Arginine and proline metabolism in Rothia dentocariosa
Subsystem of 2047.689 (emmamglass/PATHGENN), a genome-scale metabolic model of Rothia dentocariosa. It holds 19 reactions and 16 genes.
The model file names no subsystems; reactions are grouped by the subsystem or pathway that their identifiers have in BiGG, VMH, KEGG or MetaCyc, so a group may be only a fragment of its pathway.
Identifiers like rdn:HMPREF0733_10844 are KEGG genes, often of other species, which seem to stand in for this genome's matching genes.

reaction | equation | compartment | EC | gene rule | PMID
N-acetyl-L-citrulline amidohydrolase | N-Acetyl-L-citrulline + H2O ⇌ Acetate + Citrulline | cytosol | 3.5.1.16 | rdn:HMPREF0733_10844 | -
2-N-acetyl-L-ornithine amidohydrolase | N-Acetylornithine + H2O ⇌ Ornithine + Acetate | cytosol | 3.5.1.14, 3.5.1.16 | rdn:HMPREF0733_10844 | -
L-Ornithine Ammonia-Lyase (Cyclizing; L-Proline-Forming) | Ornithine → L-Proline + NH3 | cytosol | 4.3.1.12 | car:cauri_1343 or rdn:HMPREF0733_10802 | -
1-pyrroline-5-carboxylate reductase | NADP + L-Proline ⇌ 1-Pyrroline-5-carboxylate + NADPH + 2 H+ | cytosol | 1.5.1.2 | raj:RA11412_0962 | -
1-pyrroline-5-carboxylate reductase | NAD + L-Proline ⇌ NADH + 2 H+ + 1-Pyrroline-5-carboxylate | cytosol | 1.5.1.2 | raj:RA11412_0962 | -
N4-Acetylaminobutanal:NAD+ oxidoreductase | N4-Acetylaminobutanal + H2O + NAD ⇌ 4-Acetamidobutanoate + NADH + 2 H+ | cytosol | 1.2.1.3 | rdn:HMPREF0733_11439 or sld:T261_0279 | -
Putrescine:oxygen oxidoreductase (deaminating) | Putrescine + H2O + O2 → H2O2 + NH3 + 4-Aminobutanal | cytosol | 1.4.3.10, 1.4.3.22 | rdn:HMPREF0733_11940 | -
4-Aminobutyraldehyde:NAD+ oxidoreductase | 4-Aminobutanal + H2O + NADP ⇌ GABA + NADPH + 2 H+ | cytosol | 1.2.1.3 | rdn:HMPREF0733_11439 or sld:T261_0279 | -
1-pyrroline dehydrogenase | H2O + NAD + 4-Aminobutanal ⇌ NADH + 2 H+ + GABA | cytosol | 1.2.1.-, 1.2.1.19, 1.2.1.3 | rdn:HMPREF0733_11439 or sld:T261_0279 | -
HPROa | trans-4-Hydroxy-L-proline + NAD ⇌ 3-Hydroxy-L-1-pyrroline-5-carboxylate + NADH + 2 H+ | cytosol | 1.5.1.2 | raj:RA11412_0962 | -
L-hydroxyproline dehydrogenase (NADP) | NADP + trans-4-Hydroxy-L-proline ⇌ NADPH + 2 H+ + 3-Hydroxy-L-1-pyrroline-5-carboxylate | cytosol | 1.5.1.2 | raj:RA11412_0962 | -
L-erythro-4-Hydroxyglutamate:2-oxoglutarate aminotransferase | (2S,4R)-2-amino-4-hydroxypentanedioate + 2-Oxoglutarate ⇌ (2R)-2-hydroxy-4-oxopentanedioate + L-Glutamate | cytosol | 2.6.1.1, 2.6.1.23 | rdn:HMPREF0733_10350 | -
Amino-Acid N-Acetyltransferase | Acetyl-CoA + L-Glutamate → N-Acetyl-L-glutamate + CoA + H+ | cytosol | 2.3.1.1 | rin:ACS15_3437 or tsm:ASU32_21280 | -
L-Glutamate 5-semialdehyde:NAD+ oxidoreductase | L-Glutamate5-semialdehyde + H2O + NAD ⇌ NADH + L-Glutamate + 2 H+ | cytosol | 1.2.1.88, 1.5.1.12 | rdn:HMPREF0733_11647 | -
4-Guanidinobutanamide amidohydrolase | 4-Guanidinobutanamide + H2O → 4-Guanidinobutanoate + NH3 | cytosol | 3.5.1.4 | lagg:B0E33_10030 or fbt:D770_25305 | -
rxn05124 | gamma-L-Glutamylputrescine + H2O + O2 → gamma-glutamyl-gamma-butyraldehyde + NH3 + H2O2 | cytosol | 1.4.3.-, 1.4.3.M3 | bac:BamMC406_5161 | -
Creatinine iminohydrolase | Creatinine + H2O + H+ ⇌ N-Methylhydantoin + NH3 | cytosol | 3.5.4.1, 3.5.4.21 | sfa:Sfla_2548 | -
Acetyl-Coa:Putrescine N-Acetyltransferase | Acetyl-CoA + Putrescine → N-Acetylputrescine + CoA + H+ | cytosol | 2.3.1.57 | rpm:RSPPHO_03269 | -
L-erythro-4-Hydroxyglutamate:NAD+ oxidoreductase | 4-Hydroxy-L-glutamate + NADH + 2 H+ ⇌ L-4-Hydroxyglutamatesemialdehyde + H2O + NAD | cytosol | 1.5.1.12, 1.5.99.8 | rdn:HMPREF0733_11647 | -